One subsystem of Path2Models BMID000000141506, a genome-scale metabolic model of Prochlorococcus marinus (strain NATL1A): 1 reaction and 2 genes.
The model assigns no subsystems; reactions are grouped by the KEGG pathway of their KEGG reaction, so a group may be only a fragment of its pathway. Arrows are two-way because the pipeline did not curate directions.

- 2-oxoglutarate + L-tyrosine zwitterion <=> 3-(4-hydroxyphenyl)pyruvate + L-glutamate in the intracellular. L-tyrosine:2-oxoglutarate aminotransferase (EC 2.6.1.1, 2.6.1.5, 2.6.1.57, 2.6.1.9), encoded by NATL1_07311 or NATL1_02611.

Subsystem: Novobiocin biosynthesis